# Cardiolipin Biosynthesis CL(12:0/13:0/15:0/a-25:0) (SMP0189526)

Organism: Homo sapiens
Category: Metabolite Pathway / Metabolic

## Summary
Cardiolipin (CL) is an important component of the inner mitochondrial membrane where it constitutes about 20% of the total lipid composition. It is essential for the optimal function of numerous enzymes that are involved in mitochondrial energy metabolism (Wikipedia). Cardiolipin biosynthesis occurs mainly in the mitochondria, but there also exists an alternative synthesis route for CDP-diacylglycerol that takes place in the endoplasmic reticulum. This second route may supplement this pathway. All membrane-localized enzymes are coloured dark green in the image. First, dihydroxyacetone phosphate (or glycerone phosphate) from glycolysis is used by the cytosolic enzyme glycerol-3-phosphate dehydrogenase [NAD(+)] to synthesize sn-glycerol 3-phosphate. Second, the mitochondrial outer membrane enzyme glycerol-3-phosphate acyltransferase esterifies an acyl-group to the sn-1 position of sn-glycerol 3-phosphate to form 1-acyl-sn-glycerol 3-phosphate (lysophosphatidic acid or LPA). Third, the enzyme 1-acyl-sn-glycerol-3-phosphate acyltransferase converts LPA into phosphatidic acid (PA or 1,2-diacyl-sn-glycerol 3-phosphate) by esterifying an acyl-group to the sn-2 position of the glycerol backbone. PA is then transferred to the inner mitochondrial membrane to continue cardiolipin synthesis. Fourth, magnesium-dependent phosphatidate cytidylyltransferase catalyzes the conversion of PA into CDP-diacylglycerol. Fifth, CDP-diacylglycerol--glycerol-3-phosphate 3-phosphatidyltransferase synthesizes phosphatidylglycerophosphate (PGP). Sixth, phosphatidylglycerophosphatase and protein-tyrosine phosphatase dephosphorylates PGP to form phosphatidylglycerol (PG). Last, cardiolipin synthase catalyzes the synthesis of cardiolipin by transferring a phosphatidyl group from a second CDP-diacylglycerol to PG. It requires a divalent metal cation cofactor.

## References
PMID 16678169, PMID 21173190, PMID 22409430, PMID 18238778, PMID 16460752, PMID 24549054, PMID 7772607, PMID 14702039, PMID 17974005